Organism: Kingella oralis ATCC 51147
Category: Metabolite Pathway / Metabolic
Propagated by homology from SMP0653510

## Description
The metabolism of 1-Acyl-sn-glycero-3-phosphoethanolamine compounds represents a tightly coordinated sequence of biosynthetic and degradative processes that connect lipid metabolism with central carbon pathways such as glycolysis. The pathway typically begins with the formation of glycerol 3-phosphate, generated through the NADPH-dependent reduction of dihydroxyacetone phosphate (DHAP) by glycerol-3-phosphate dehydrogenase, linking the lipid pathway to glycolytic intermediates. This glycerol 3-phosphate then serves as a foundational scaffold for phospholipid biosynthesis. In the first acylation step, glycerol-3-phosphate acyltransferase transfers an acyl group from a corresponding acyl-CoA (such as lauroyl-, myristoyl-, or palmitoyl-CoA) to the sn-1 position, producing a lysophosphatidic acid (LysoPA) species. A second acyl chain, typically unsaturated, is added at the sn-2 position by 1-acylglycerol-3-phosphate O-acyltransferase, forming a fully acylated phosphatidic acid (PA). This PA is then activated by CDP-diglyceride synthetase using cytidine triphosphate (CTP) to yield CDP-diacylglycerol (CDP-DG), a key intermediate in the biosynthesis of phospholipids. Through the action of phosphatidylserine synthase, L-serine is incorporated to form phosphatidylserine (PS), which is subsequently decarboxylated by phosphatidylserine decarboxylase to produce phosphatidylethanolamine (PE). This PE can then undergo N-acylation of its ethanolamine headgroup, catalyzed by phospholipase A1, which transfers an additional acyl group (often saturated) from an acyl-CoA to form 1-Acyl-sn-glycero-3-phosphoethanolamine (N-acyl-PE). At this point, the N-acyl-PE molecule may function as a membrane-associated signaling or structural lipid. However, it can also be routed back into central metabolism. Glycerophosphoryl diester phosphodiesterase hydrolyzes the compound to yield 1-acyl-sn-glycerol 3-phosphate, ethanolamine, and a proton. The liberated ethanolamine is further catabolized by ethanolamine ammonia-lyase, which converts it into acetaldehyde and ammonia. Acetaldehyde is then oxidized by acetaldehyde dehydrogenase in the presence of NAD⁺ and Coenzyme A to form acetyl-CoA, a core metabolic intermediate that feeds directly into the TCA cycle or glycolysis via the acetyl-CoA.

Pathway: 1-Acyl-sn-glycero-3-phosphoglycerol (N-C18:1) metabolism (SMP0695547)